De Novo Triacylglycerol Biosynthesis TG(22:0/22:6(4Z,7Z,10Z,13Z,16Z,19Z)/22:6(4Z,7Z,10Z,13Z,16Z,19Z)) (SMP0092299, PW093320)

Organism: Rattus norvegicus
Category: Metabolic

Steps
1. NADH + Dihydroxyacetone phosphate + Hydrogen Ion => NAD + Glycerol 3-phosphate; catalysed by Glycerol-3-phosphate dehydrogenase [NAD(+)], cytoplasmic (Gpd1l)
2. Docosanoyl-CoA + Glycerol 3-phosphate => Coenzyme A + LPA(22:0/0:0); catalysed by Glycerol-3-phosphate acyltransferase 2, mitochondrial (Gpat2)
3. Transport: LPA(22:0/0:0) [Mitochondrial Outer Membrane] => LPA(22:0/0:0) [Endoplasmic Reticulum Membrane]
4. Docosahexaenoyl-CoA + LPA(22:0/0:0) => Coenzyme A + PA(22:0/22:6(4Z,7Z,10Z,13Z,16Z,19Z)); catalysed by 1-acylglycerol-3-phosphate O-acyltransferase 1
5. Water + PA(22:0/22:6(4Z,7Z,10Z,13Z,16Z,19Z)) => DG(22:0/22:6(4Z,7Z,10Z,13Z,16Z,19Z)/0:0) + Phosphate; catalysed by Lipin 2
6. DG(22:0/22:6(4Z,7Z,10Z,13Z,16Z,19Z)/0:0) + Docosahexaenoyl-CoA => Coenzyme A + TG(22:0/22:6(4Z,7Z,10Z,13Z,16Z,19Z)/22:6(4Z,7Z,10Z,13Z,16Z,19Z)); catalysed by Diacylglycerol O-acyltransferase (Dgat1)

Linked pathways
Glycolysis via Dihydroxyacetone phosphate

Proteins
Glycerol-3-phosphate dehydrogenase [NAD(+)] (Gpd1l, D3ZAP9); Glycerol-3-phosphate acyltransferase 2, mitochondrial (Gpat2, D3ZI76); 1-acylglycerol-3-phosphate O-acyltransferase 1; Lipin 2; Diacylglycerol O-acyltransferase 1 (Dgat1, Q9ERM3)

Metabolites
Coenzyme A; DG(22:0/22:6(4Z,7Z,10Z,13Z,16Z,19Z)/0:0); Dihydroxyacetone phosphate; Docosahexaenoyl-CoA; Docosanoyl-CoA; Glycerol 3-phosphate; Hydrogen Ion; LPA(22:0/0:0); NAD; NADH; PA(22:0/22:6(4Z,7Z,10Z,13Z,16Z,19Z)); Phosphate; TG(22:0/22:6(4Z,7Z,10Z,13Z,16Z,19Z)/22:6(4Z,7Z,10Z,13Z,16Z,19Z)); Water

Summary
A triglyceride (TG, triacylglycerol, TAG, or triacylglyceride) is an ester derived from glycerol and three fatty acids. Triglycerides are the main constituents of body fat in humans and other animals, as well as vegetable fat. They are also present in the blood to enable the bidirectional transference of adipose fat and blood glucose from the liver, and are a major component of human skin oils (Wikipedia). De novo biosynthesis of triglycerides is also known as the phosphatidic acid pathway, and it is mainly associated with the liver and adipose tissue. All membrane-localized enzymes are coloured dark green in the image. First, dihydroxyacetone phosphate (or glycerone phosphate) from glycolysis is used by the cytosolic enzyme glycerol-3-phosphate dehydrogenase [NAD(+)] to synthesize sn-glycerol 3-phosphate. Second, the mitochondrial outer membrane enzyme glycerol-3-phosphate acyltransferase esterifies an acyl-group to the sn-1 position of sn-glycerol 3-phosphate to form 1-acyl-sn-glycerol 3-phosphate (lysophosphatidic acid or LPA). The next three steps are localized to the endoplasmic reticulum membrane. The enzyme 1-acyl-sn-glycerol-3-phosphate acyltransferase converts LPA into phosphatidic acid (1,2-diacyl-sn-glycerol 3-phosphate) by esterifying an acyl-group to the sn-2 position of the glycerol backbone. Next, magnesium-dependent phosphatidate phosphatase catalyzes the conversion of phosphatidic acid into diacylglycerol. Last, the enzyme diacylglycerol O-acyltransferase synthesizes triacylglycerol from diacylglycerol and a fatty acyl-CoA.